One subsystem of 511145.12.PATRIC.KEGGprot.bhi (csbl/cdifficile_diet_interactions), a genome-scale metabolic model of an organism or community that the file does not name: 11 reactions and 20 genes.
The model file names no subsystems; reactions are grouped by the subsystem or pathway that their identifiers have in BiGG, VMH, KEGG or MetaCyc, so a group may be only a fragment of its pathway.
The model names genes by KEGG entries, such as eco:b2472. These are probably homologs, not this organism's own genes.

1. N-Succinyl-LL-2,6-diaminoheptanedioate amidohydrolase, EC 3.5.1.18
   N-Succinyl-L-2,6-diaminopimelate + H2O <-> Succinate + LL-2,6-Diaminopimelate  (cytosol)
   Genes: eco:b2472 or scv:A4G25_08415

2. DAPE, EC 5.1.1.7
   LL-2,6-Diaminopimelate <-> meso-2,6-Diaminopimelate  (cytosol)
   Genes: eco:b3809

3. DAP-decarboxylase, EC 4.1.1.20
   meso-2,6-Diaminopimelate + H+ -> L-Lysine + CO2  (cytosol)
   Genes: eco:b2838 or barn:D1092_01045

4. Udp-N-Acetylmuramoyl-L-Alanyl-D-Glutamate:(L)-Meso-2,6-Diaminoheptanedioate Gamma-Ligase (Adp-Forming), EC 6.3.2.13
   ATP + meso-2,6-Diaminopimelate + UDP-N-acetylmuramoyl-L-alanyl-D-glutamate -> UDP-N-acetylmuramoyl-L-alanyl-D-gamma-glutamyl-meso-2-6-diaminopimelate + ADP + Phosphate + H+  (cytosol)
   Genes: eco:b0085

5. UDP-N-acetylmuramoyl-L-alanyl-D-glutamyl-meso-2,6-diaminopimeloyl-D-alanyl-D-alanine synthetase, EC 6.3.2.10, 6.3.2.15
   Ala-Ala + UDP-N-acetylmuramoyl-L-alanyl-D-gamma-glutamyl-meso-2-6-diaminopimelate + ATP <-> UDP-N-acetylmuramoyl-L-alanyl-D-glutamyl-6-carboxy-L-lysyl-D-alanyl- D-alanine + ADP + Phosphate + H+  (cytosol)
   Genes: net:Neut_0908 or eco:b0086 or hmo:HM1_1592 or halk:CUU95_12670

6. Ll-Dap Aminotransferase, EC 2.6.1.83
   2-Oxoglutarate + LL-2,6-Diaminopimelate -> H2O + L-Glutamate + H+ + tetrahydrodipicolinate  (cytosol)
   Genes: mhaz:BHR79_06720

7. 2-Aminoadipic Aminotransferase, EC 2.6.1.39
   L-2-Aminoadipate + 2-Oxoglutarate <-> 2-Oxoadipate + L-Glutamate  (cytosol)
   Genes: cfm:BJL90_18620 or rhz:RHPLAN_47570 or pprf:DPRO_0029 or mas:Mahau_2250 or ctm:Cabther_A1999

8. N-Succinyl-L-2,6-Diaminoheptanedioate:2-Oxoglutarate Amino-Transferase, EC 2.6.1.17
   2-Oxoglutarate + N-Succinyl-L-2,6-diaminopimelate <-> L-Glutamate + N-Succinyl-L-2-amino-6-oxopimelate  (cytosol)
   Genes: eco:b3359

9. Succinyl-Coa:2,3,4,5-Tetrahydropyridine-2,6-Dicarboxylate N-Succinyltransferase, EC 2.3.1.117
   H2O + Succinyl-CoA + tetrahydrodipicolinate <-> N-Succinyl-L-2-amino-6-oxopimelate + CoA  (cytosol)
   Genes: slau:SLA_1436 or eco:b0166

10. (S)-2,3,4,5-tetrahydropyridine-2,6-dicarboxylate:NAD(P)+ oxidoreductase, EC 1.3.1.26
   tetrahydrodipicolinate + NAD <-> Dihydrodipicolinate + NADH + H+  (cytosol)
   Genes: eco:b0031

11. (S)-2,3,4,5-tetrahydropyridine-2,6-dicarboxylate:NAD(P)+ oxidoreductase, EC 1.3.1.26
   NADP + tetrahydrodipicolinate <-> NADPH + H+ + Dihydrodipicolinate  (cytosol)
   Genes: eco:b0031

Genes: eco:b2472, scv:A4G25_08415, net:Neut_0908, eco:b0086, hmo:HM1_1592, halk:CUU95_12670, eco:b0031, eco:b2838, barn:D1092_01045, cfm:BJL90_18620, rhz:RHPLAN_47570, pprf:DPRO_0029, mas:Mahau_2250, ctm:Cabther_A1999, slau:SLA_1436, eco:b0166, eco:b3359, eco:b3809, eco:b0085, mhaz:BHR79_06720

Subsystem: Lysine biosynthesis